Pathway: Chloroalkane and chloroalkene degradation - Afipia carboxidovorans OM5 (Goettingen)
KEGG pathway ocg00625
Organism: Afipia carboxidovorans OM5 (Goettingen) (Prokaryotes > Bacteria > Alphaproteobacteria > Afipia)
Projected from a reference pathway through KEGG orthologs, so not all of it need apply to this organism.
Class: Metabolism > Xenobiotics biodegradation and metabolism

Reactions:
- Chloroacetaldehyde => Chloroacetic acid. Chloroacetaldehyde + NAD+ + H2O <=> Chloroacetic acid + NADH + H+ (R05286, EC 1.2.1.3). Catalysed by aldehyde dehydrogenase (NAD+): dhaS (OCA5_c28640).
- Chloroacetic acid => Glycolate. Chloroacetic acid + H2O <=> Glycolate + Hydrochloric acid (R05287, EC 3.8.1.2). Catalysed by 2-haloacid dehalogenase: OCA5_c20080, dhlB (OCA5_c28880).
- trans-3-Chloro-2-propene-1-ol => trans-3-Chloroallyl aldehyde. trans-3-Chloro-2-propene-1-ol + NAD+ <=> trans-3-Chloroallyl aldehyde + NADH + H+ (R05233, EC 1.1.1.1). Catalysed by S-(hydroxymethyl)glutathione dehydrogenase / alcohol dehydrogenase: OCA5_c12230, adhI (OCA5_c22750); alcohol dehydrogenase, propanol-preferring: adh1 (OCA5_c12500), adh2 (OCA5_c16840).
- trans-3-Chloroallyl aldehyde => trans-3-Chloroacrylic acid. trans-3-Chloroallyl aldehyde + H2O <=> trans-3-Chloroacrylic acid + 2 H+ (R05237, EC 1.2.1.3). Catalysed by aldehyde dehydrogenase (NAD+): dhaS.
- cis-3-Chloro-2-propene-1-ol => cis-3-Chloroallyl aldehyde. cis-3-Chloro-2-propene-1-ol + NAD+ <=> cis-3-Chloroallyl aldehyde + NADH + H+ (R05234, EC 1.1.1.1). Catalysed by S-(hydroxymethyl)glutathione dehydrogenase / alcohol dehydrogenase: OCA5_c12230, adhI; alcohol dehydrogenase, propanol-preferring: adh1, adh2.
- cis-3-Chloroallyl aldehyde => cis-3-Chloroacrylic acid. cis-3-Chloroallyl aldehyde + H2O <=> cis-3-Chloroacrylic acid + 2 H+ (R05238, EC 1.2.1.3). Catalysed by aldehyde dehydrogenase (NAD+): dhaS.
